AGORA2 Escherichia coli C639 08: Plant polysaccharide degradation
Organism: Escherichia coli C639 08
6 reactions and 7 genes.

1. UDP-apiose:apigenin 7-O-beta-D-glucoside 2-O-beta-D-apiofuranosyltransferase
   Apigenin 7-O-beta-D-glucoside + UDP-apiose ⇌ Apigenin 7-O-[beta-D-apiosyl-(1->2)-beta-D-glucoside] + H+ + UDP  (cytosol)
   Genes: ECC63908_RS06480

2. ATP:L-arabinose 1-phosphotransferase
   L-arabinose + ATP ⇌ ADP + beta-L-Arabinose 1-phosphate  (cytosol)
   Genes: WP_000144066.1 or ECC63908_RS13640

3. a-galactosidase (stachyose), EC 3.2.1.22
   H2O + Stachyose ⇌ D-Galactose + Raffinose  (cytosol)
   Genes: ECC63908_RS04830 or WP_000433621.1 or ECC63908_RS20370
   MetaNetX MNXR35877

4. Raffinose galactohydrolase, EC 3.2.1.22
   H2O + Raffinose → D-Galactose + Sucrose  (cytosol)
   Genes: WP_000433621.1 or ECC63908_RS04830 or ECC63908_RS20370
   MetaNetX MNXR32322

5. raffinose hydrolyzing enzyme, EC 3.2.1.26
   H2O + Raffinose → D-Fructose + Melibiose  (cytosol)
   Genes: ECC63908_RS20360
   MetaNetX MNXR84097

6. a-galactosidase (melibiose), EC 3.2.1.22
   H2O + Melibiose → D-Galactose + D-glucose  (cytosol)
   Genes: ECC63908_RS20370 or WP_000433621.1 or ECC63908_RS04830
   MetaNetX MNXR93706

Genes: ECC63908_RS06480, WP_000144066.1, ECC63908_RS13640, ECC63908_RS20370, WP_000433621.1, ECC63908_RS04830, ECC63908_RS20360